One subsystem of bin76.mdl (vicru93/Community-scale-metabolic-modelling-in-AD), a genome-scale metabolic model of an organism or community that the file does not name: 10 reactions and 12 genes.
The model file names no subsystems; reactions are grouped by the subsystem or pathway that their identifiers have in BiGG, VMH, KEGG or MetaCyc, so a group may be only a fragment of its pathway.

- 2-Oxoglutarate + L-Isoleucine ⇌ L-Glutamate + 3MOP in the cytosol. L-Isoleucine:2-oxoglutarate aminotransferase (EC 2.6.1.42), encoded by bin76.fa_assembly.RAST.CDS.991 and bin76.fa_assembly.RAST.CDS.198_mRNA and bin76.fa_assembly.RAST.CDS.991_mRNA and bin76.fa_assembly.RAST.CDS.198.
- 2-Oxoglutarate + L-Valine ⇌ L-Glutamate + 3-Methyl-2-oxobutanoate in the cytosol. L-Valine:2-oxoglutarate aminotransferase (EC 2.6.1.6, 2.6.1.42), encoded by bin76.fa_assembly.RAST.CDS.991 and bin76.fa_assembly.RAST.CDS.198_mRNA and bin76.fa_assembly.RAST.CDS.991_mRNA and bin76.fa_assembly.RAST.CDS.198.
- 2-Oxoglutarate + L-Leucine ⇌ L-Glutamate + 4MOP in the cytosol. L-Leucine:2-oxoglutarate aminotransferase (EC 2.6.1.67, 2.6.1.6, 2.6.1.42), encoded by bin76.fa_assembly.RAST.CDS.991 and bin76.fa_assembly.RAST.CDS.198_mRNA and bin76.fa_assembly.RAST.CDS.991_mRNA and bin76.fa_assembly.RAST.CDS.198.
- TPP + H+ + 4MOP → CO2 + 3-Methyl-1-hydroxybutyl-TPP in the cytosol. rxn07432 (EC 1.2.4.4), encoded by bin76.fa_assembly.RAST.CDS.1249_mRNA and bin76.fa_assembly.RAST.CDS.1609 and bin76.fa_assembly.RAST.CDS.1609_mRNA and bin76.fa_assembly.RAST.CDS.1249.
- Lipoamide + 3-Methyl-1-hydroxybutyl-TPP ⇌ TPP + S-(3-Methylbutanoyl)-dihydrolipoamide-E in the cytosol. rxn07433 (EC 1.2.4.4), encoded by bin76.fa_assembly.RAST.CDS.1249_mRNA and bin76.fa_assembly.RAST.CDS.1609 and bin76.fa_assembly.RAST.CDS.1609_mRNA and bin76.fa_assembly.RAST.CDS.1249.
- Lipoamide + 2-Methyl-1-hydroxypropyl-TPP ⇌ TPP + S-(2-Methylpropionyl)-dihydrolipoamide in the cytosol. rxn07431 (EC 1.2.4.4), encoded by bin76.fa_assembly.RAST.CDS.1249_mRNA and bin76.fa_assembly.RAST.CDS.1609 and bin76.fa_assembly.RAST.CDS.1609_mRNA and bin76.fa_assembly.RAST.CDS.1249.
- TPP + H+ + 3MOP → CO2 + 2-Methyl-1-hydroxybutyl-TPP in the cytosol. rxn07434 (EC 1.2.4.4), encoded by bin76.fa_assembly.RAST.CDS.1249_mRNA and bin76.fa_assembly.RAST.CDS.1609 and bin76.fa_assembly.RAST.CDS.1609_mRNA and bin76.fa_assembly.RAST.CDS.1249.
- Lipoamide + 2-Methyl-1-hydroxybutyl-TPP ⇌ TPP + S-(2-Methylbutanoyl)-dihydrolipoamide-E in the cytosol. rxn07435 (EC 1.2.4.4), encoded by bin76.fa_assembly.RAST.CDS.1249_mRNA and bin76.fa_assembly.RAST.CDS.1609 and bin76.fa_assembly.RAST.CDS.1609_mRNA and bin76.fa_assembly.RAST.CDS.1249.
- TPP + H+ + 3-Methyl-2-oxobutanoate → CO2 + 2-Methyl-1-hydroxypropyl-TPP in the cytosol. rxn07430 (EC 1.2.4.4), encoded by bin76.fa_assembly.RAST.CDS.1249_mRNA and bin76.fa_assembly.RAST.CDS.1609 and bin76.fa_assembly.RAST.CDS.1609_mRNA and bin76.fa_assembly.RAST.CDS.1249.
- Succinyl-CoA → L-methylmalonyl-CoA in the cytosol. (R)-Methylmalonyl-CoA CoA-carbonylmutase (EC 5.4.99.2), encoded by bin76.fa_assembly.RAST.CDS.1106 and bin76.fa_assembly.RAST.CDS.1106_mRNA and bin76.fa_assembly.RAST.CDS.1104_mRNA and bin76.fa_assembly.RAST.CDS.1104.

Genes: bin76.fa_assembly.RAST.CDS.1249_mRNA, bin76.fa_assembly.RAST.CDS.1609, bin76.fa_assembly.RAST.CDS.1609_mRNA, bin76.fa_assembly.RAST.CDS.1249, bin76.fa_assembly.RAST.CDS.991, bin76.fa_assembly.RAST.CDS.198_mRNA, bin76.fa_assembly.RAST.CDS.991_mRNA, bin76.fa_assembly.RAST.CDS.198, bin76.fa_assembly.RAST.CDS.1106, bin76.fa_assembly.RAST.CDS.1106_mRNA, bin76.fa_assembly.RAST.CDS.1104_mRNA, bin76.fa_assembly.RAST.CDS.1104

Subsystem: Valine, leucine and isoleucine degradation